MegaModel for ASV00336;seqs=68229;samples=314 from 1 members (ModelSEED/MicrobiomeNotebooks): Valine, leucine, and isoleucine metabolism
Organism: Blautia hydrogenotrophica DSM 10507
24 reactions and 16 genes.
The model file names no subsystems; reactions are grouped by the subsystem or pathway that their identifiers have in BiGG, VMH, KEGG or MetaCyc, so a group may be only a fragment of its pathway.

- (R)-2,3-Dihydroxy-3-methylbutanoate → 3-methyl-2-oxobutanoate + Water in the cytosol. dihydroxy-acid dehydratase (2,3-dihydroxy-3-methylbutanoate) (EC 4.2.1.9), encoded by 476272.5.2100.peg or 476272.5.2101.peg or 476272.5.498.peg.
- 3-Carboxy-3-hydroxy-4-methylpentanoate + Coenzyme A + proton ⇌ 3-methyl-2-oxobutanoate + Acetyl-CoA + Water in the cytosol. 3-methyl-2-oxobutanoate synthase (EC 2.3.3.13, 4.1.3.12), encoded by 476272.5.1484.peg.
- L-valine + Water + Nicotinamide adenine dinucleotide ⇌ 3-methyl-2-oxobutanoate + proton + Nicotinamide adenine dinucleotide - reduced + Ammonium in the cytosol. Valine dehydrogenase (NAD+) (EC 1.4.1.23), encoded by 476272.5.1339.peg.
- 2-Oxoglutarate + L-valine ⇌ 3-methyl-2-oxobutanoate + L-glutamate in the cytosol. Valine Transaminase (EC 2.6.1.42, 2.6.1.6), encoded by 476272.5.1087_18.peg or 476272.5.307_18.peg.
- L-isoleucine + 2-Oxoglutarate ⇌ 3-methyl-2-oxopentanoate + L-glutamate in the cytosol. Isoleucine Transaminase (EC 2.6.1.42), encoded by 476272.5.1087_18.peg or 476272.5.307_18.peg.
- 2-Oxoglutarate + L-leucine ⇌ 4-methyl-2-oxopentanoate + L-glutamate in the cytosol. Leucine Transaminase (EC 2.6.1.42, 2.6.1.6, 2.6.1.67), encoded by 476272.5.1087_18.peg or 476272.5.307_18.peg.
- 3-Carboxy-2-hydroxy-4-methylpentanoate + Nicotinamide adenine dinucleotide ⇌ 3-Carboxy-4-methyl-2-oxopentanoate + proton + Nicotinamide adenine dinucleotide - reduced in the cytosol. 3-isopropylmalate dehydrogenase (EC 1.1.1.85), encoded by 476272.5.499.peg.
- 3-Carboxy-4-methyl-2-oxopentanoate + proton → 4-methyl-2-oxopentanoate + Carbon dioxide in the cytosol. 2-Oxo-4-methyl-3-carboxypentanoate decarboxylation (EC 1.1.1.85), no gene assigned.
- 3-Carboxy-2-hydroxy-4-methylpentanoate ⇌ 2-Isopropylmaleate + Water in the cytosol. 3-isopropylmalate dehydratase (EC 4.2.1.33), encoded by 476272.5.1468_15.peg or 476272.5.1469_16.peg.
- 2-Isopropylmaleate + Water ⇌ 3-Carboxy-3-hydroxy-4-methylpentanoate in the cytosol. 2-isopropylmalate hydratase (EC 4.2.1.33), encoded by 476272.5.1468_15.peg or 476272.5.1469_16.peg.
- (R)-2,3-Dihydroxy-3-methylbutanoate + Nicotinamide adenine dinucleotide phosphate ⇌ (S)-2-Acetolactate + proton + Nicotinamide adenine dinucleotide phosphate - reduced in the cytosol. ketol-acid reductoisomerase (2,3-dihydroxy-3-methylbutanoate) (EC 1.1.1.86), encoded by 476272.5.1465.peg.
- (S)-2-Acetolactate ⇌ 2-Oxo-3-hydroxyisovalerate in the cytosol. (S)-2-Acetolactate isomerase (EC 5.4.99.3, 1.1.1.86), encoded by 476272.5.1465.peg.
- (R)-2,3-Dihydroxy-3-methylbutanoate + Nicotinamide adenine dinucleotide phosphate ⇌ 2-Oxo-3-hydroxyisovalerate + proton + Nicotinamide adenine dinucleotide phosphate - reduced in the cytosol. ketol-acid reductoisomerase (2,3-dihydroxy-3-methylbutanoate) (EC 1.1.1.86), encoded by 476272.5.1465.peg.
- 2 Water + 3 L-leucine → Carbon dioxide + 2 Isocaproate + Isovalerate, 3-Methylbutanoate + 3 Ammonium in the cytosol. Leucine oxidation by gut bacteria, no gene assigned.
- Water + L-leucine + Nicotinamide adenine dinucleotide → 4-methyl-2-oxopentanoate + proton + Nicotinamide adenine dinucleotide - reduced + Ammonium in the cytosol. L-leucine:NAD+ oxidoreductase(deaminating) irreversible, encoded by 476272.5.1339.peg.
- Water + L-isoleucine + Nicotinamide adenine dinucleotide → 3-methyl-2-oxopentanoate + proton + Nicotinamide adenine dinucleotide - reduced + Ammonium in the cytosol. ile-L[c]:nad[c]+ oxidoreductase(deaminating) irreversible, encoded by 476272.5.1339.peg.
- Acetoacetate + Succinyl-CoA ⇌ Acetoacetyl-CoA + Succinate in the cytosol. 3-oxoacid CoA-transferase (Succinyl-CoA: acetoacetate) (EC 2.8.3.5), encoded by 476272.5.peg.2675.
- L-threonine → 2-Oxobutanoate + Ammonium in the cytosol. L-Threonine Deaminase (EC 4.3.1.19), encoded by 476272.5.790_1.peg.
- 2-Oxobutanoate + Hydroxy ethyl Thiamin diphosphate ⇌ Thiamine diphosphate + (S)-2-Aceto-2-hydroxybutanoate in the cytosol. (S)-2-Aceto-2-hydroxybutanoate pyruvate-lyase (carboxylating) (EC 2.2.1.6), encoded by 476272.5.1464_7.peg or 476272.5.497_6.peg.
- (S)-2-Aceto-2-hydroxybutanoate ⇌ (R)-3-Hydroxy-3-methyl-2-oxopentanoate in the cytosol. (S)-2-Aceto-2-hydroxybutanoate isomerase (EC 1.1.1.86, 5.4.99.3), encoded by 476272.5.peg.1465.
- (R)-2,3-Dihydroxy-3-methylpentanoate + Nicotinamide adenine dinucleotide phosphate ⇌ (R)-3-Hydroxy-3-methyl-2-oxopentanoate + proton + Nicotinamide adenine dinucleotide phosphate - reduced in the cytosol. (R)-2,3-Dihydroxy-3-methylpentanoate:NADP+ oxidoreductase (EC 1.1.1.86), encoded by 476272.5.peg.1465.
- (S)-2-Aceto-2-hydroxybutanoate + proton + Nicotinamide adenine dinucleotide phosphate - reduced ⇌ (R)-2,3-Dihydroxy-3-methylpentanoate + Nicotinamide adenine dinucleotide phosphate in the cytosol. ketol-acid reductoisomerase (2-Acetolactate) (EC 1.1.1.86), encoded by 476272.5.1465.peg.
- (R)-2,3-Dihydroxy-3-methylpentanoate → 3-methyl-2-oxopentanoate + Water in the cytosol. Dihydroxy-acid dehydratase (2,3-dihydroxy-3-methylpentanoate) (EC 4.2.1.9), encoded by 476272.5.2100.peg or 476272.5.2101.peg or 476272.5.498.peg.
- 4 Water + 5 L-valine → Carbon dioxide + proton + 6 Isobutyrate, 2-Methylpropanoate + 5 Ammonium in the cytosol. Valine oxidation by gut bacteria, no gene assigned.

Genes: 476272.5.peg.1465, 476272.5.1484.peg, 476272.5.1464_7.peg, 476272.5.497_6.peg, 476272.5.1465.peg, 476272.5.2100.peg, 476272.5.2101.peg, 476272.5.498.peg, 476272.5.1087_18.peg, 476272.5.307_18.peg, 476272.5.499.peg, 476272.5.1468_15.peg, 476272.5.1469_16.peg, 476272.5.1339.peg, 476272.5.peg.2675, 476272.5.790_1.peg